Butanoate metabolism in Pseudomonas putida KT2440
Subsystem of RA3 (SystemsBioinformatics/pub-data), a genome-scale metabolic model of Pseudomonas putida KT2440. It holds 10 reactions and 22 genes.

reaction | equation | compartment | EC | gene rule | PMID
Maleate cis-trans-isomerase | Maleic acid <-> Fumarate | system | 5.2.1.1 | PP_3942 | -
butanoyl-CoA:acetate CoA-transferase | Acetate + Butanoyl-CoA <-> Acetyl-CoA + Butanoic acid | system | 2.8.3.8 | PP_3122 or PP_3123 | -
4-hydroxybutanoate:NAD+ oxidoreductase | NAD+ + 4-Hydroxybutanoic acid <-> NADH + H+ + Succinate semialdehyde | system | 1.1.1.61 | PP_2650 | -
(R)-Acetoin:NAD+ oxidoreductase | NADH + H+ + Diacetyl -> NAD+ + (R)-Acetoin | system | 1.1.1.303 | PP_0552 or PP_2783 or PP_1946 or PP_1953 or PP_1852 or PP_3926 or PP_3073 or PP_2794 or PP_1817 or PP_2002 or PP_2784 or PP_1951 or PP_1708 | -
(R,R)-Butane-2,3-diol:NAD+ oxidoreductase | NAD+ + (R,R)-Butane-2,3-diol <-> NADH + H+ + (R)-Acetoin | system | 1.1.1.4 | PP_0552 or PP_2783 or PP_1946 or PP_1953 or PP_1852 or PP_3926 or PP_3073 or PP_2794 or PP_1817 or PP_2002 or PP_2784 or PP_1951 or PP_1708 | -
meso-2,3-butanediol:NAD+ oxidoreductase [(R)-acetoin forming] | NAD+ + meso-2,3-Butanediol <-> NADH + H+ + (R)-Acetoin | system | 1.1.1.- | PP_2783 or PP_1946 or PP_1953 or PP_1852 or PP_3926 or PP_3073 or PP_2794 or PP_1817 or PP_2002 or PP_2784 or PP_2723 or PP_1951 or PP_2503 or PP_2175 or PP_1708 | -
(S,S)-Butane-2,3-diol:NAD+ oxidoreductase | NAD+ + (S,S)-Butane-2,3-diol <-> NADH + H+ + (S)-Acetoin | system | 1.1.1.76 | PP_2783 or PP_1946 or PP_1953 or PP_1852 or PP_3926 or PP_3073 or PP_2794 or PP_1817 or PP_2002 or PP_2784 or PP_2723 or PP_1951 or PP_2503 or PP_2175 or PP_1708 | -
meso-2,3-butanediol:NAD+ oxidoreductase [(S)-acetoin forming] | NAD+ + meso-2,3-Butanediol <-> NADH + H+ + (S)-Acetoin | system | 1.1.1.- | PP_0552 | -
R04254 | n C03561 <-> Poly-beta-hydroxybutyrate + n C00010 | system | 2.3.1.- | PP_5005 or PP_5003 | -
(S)-acetoin:NAD+ oxidoreductase | NADH + H+ + Diacetyl -> NAD+ + (S)-Acetoin | system | 1.1.1.304 | PP_2783 or PP_1946 or PP_1953 or PP_1852 or PP_3926 or PP_3073 or PP_2794 or PP_1817 or PP_2002 or PP_2784 or PP_2723 or PP_1951 or PP_2503 or PP_2175 or PP_1708 | -